Pyruvate metabolism in an organism or community that the file does not name
Subsystem of EcuniculiEC2 (maureencarey/paradigm), a genome-scale metabolic model of an organism or community that the file does not name. It holds 4 reactions and 4 genes.
The model file names no subsystems; reactions are grouped by the subsystem or pathway that their identifiers have in BiGG, VMH, KEGG or MetaCyc, so a group may be only a fragment of its pathway.

1. Acetyl-CoA synthetase (ACS), EC 6.2.1.1
   Acetate + ATP + CoA -> Acetyl-CoA + AMP + Diphosphate  (cytoplasm)
   Genes: AEWQ_050250-t26_1-p1

2. L LACD (L_LACD)
   2 Ferricytochrome c + L-Lactate -> 2 Ferrocytochrome c C42H53FeN8O6S2 + Pyruvate  (cytoplasm)

3. Pyruvate dehydrogenase (lipoamide), mitochondrial irreversible (PDHam2mic), EC 1.2.4.1
   2-(alpha-Hydroxyethyl)thiamine diphosphate + Lipoamide -> S-Acetyldihydrolipoamide + Thiamine diphosphate  (cytoplasm)
   Genes: (AEWQ_041110-t26_1-p1 and AEWQ_091080-t26_1-p1) or AEWQ_041110-t26_1-p1

4. Alcohol dehydrogenase (ethanol, NADP), chloroplast (ALCDH_nadp_hic), EC 1.1.1.2, 1.1.1.71
   Acetaldehyde + H+ + NADPH -> Ethanol + NADP+  (cytoplasm)
   Genes: AEWQ_010780-t26_1-p1